Glutathione metabolism in Salmonella enterica subsp enterica serovar Heidelberg str SL476
Subsystem of AGORA2 Salmonella enterica subsp enterica serovar Heidelberg str SL476, a genome-scale metabolic model of Salmonella enterica subsp enterica serovar Heidelberg str SL476, version 2.01. It holds 13 reactions and 24 genes.

reaction | equation | compartment | EC | gene rule | PMID
Alanyl Aminopeptidase (Cys-Gly) | L-cysteinylglycine + H2O => L-cysteine + Glycine | cytosol | 3.4.11.1, 3.4.11.2, 3.4.11.23, 3.4.13.-, 3.4.13.18 | (SEHA_RS01710 or WP_001018214.1) or SEHA_RS23570 or SEHA_RS06115 or SEHA_RS02230 or SEHA_RS05180 or (SEHA_RS13895 or WP_000133544.1) or (SEHA_RS05180 or SEHA_RS23745) | -
Gamma-Glutamylcysteine Synthetase | ATP + L-cysteine + L-glutamate => ADP + gamma-L-Glutamyl-L-cysteine + H+ + phosphate | cytosol | 6.3.2.2 | WP_001196908.1 or SEHA_RS14815 or WP_000611821.1 | -
Glutathione Synthetase | ATP + gamma-L-Glutamyl-L-cysteine + Glycine => ADP + Reduced glutathione + H+ + phosphate | cytosol | 6.3.2.3 | SEHA_RS16325 or WP_000593248.1 | -
Glutathione: 15-HPETE oxidoreductase | 15(S)-HPETE(1-) + 2 Reduced glutathione <=> Oxidized glutathione + H2O + (15S)-15-Hydroxy-5,8,11-cis-13-trans-eicosatetraenoate | cytosol | - | SEHA_RS07585 or WP_001181565.1 | -
glutathione disulfide reductase | 2 Reduced glutathione + NADP+ <=> Oxidized glutathione + H+ + NADPH | cytosol | 1.8.1.7 | SEHA_RS18990 | -
Glutathione Peroxidase | 2 Reduced glutathione + Hydrogen peroxide => Oxidized glutathione + 2 H2O | cytosol | 1.11.1.9 | (WP_001181565.1 or SEHA_RS07585) or (WP_001181565.1 or SEHA_RS07585) | -
Glutathione:poly(4-glutamyl-cysteinyl)glycine 4-glutamylcysteinyltransferase | (gamma-Glutamylcysteine)n-glycine + Reduced glutathione <=> [Glu(-Cys)]n+1-Gly + Glycine | cytosol | - | WP_000805097.1 | -
(5-L-Glutamyl)-L-Amino-Acid 5-Glutamyltransferase (Cyclizing) | gamma-L-Glutamyl-L-cysteine => 5-oxoprolinate + L-cysteine | cytosol | 2.3.2.4 | WP_001219167.1 | -
5-Oxoproline Amidohydrolase (ATP-Hydrolysing) (Ir) | 5-oxoprolinate + ATP + 2 H2O => ADP + L-glutamate + H+ + phosphate | cytosol | 3.5.2.9 | SEHA_RS16240 or WP_000105550.1 | -
(5-Glutamyl)-peptide:amino-acid 5-glutamyltransferase | L-3-Cyanoalanine + L-glutamate + H+ <=> gamma-Glutamyl-beta-cyanoalanine + H2O | cytosol | 2.3.2.2 | SEHA_RS18765 | -
(5-Glutamyl)-peptide:amino-acid 5-glutamyltransferase | L-3-Cyanoalanine + L-glutamate + 2 H+ => gamma-Glutamyl-3-aminopropiononitrile + CO2 + H2O | cytosol | 2.3.2.2 | SEHA_RS18765 | -
Gamma-glutamyltransferase | L-cysteinylglycine + L-glutamate => Reduced glutathione + H2O | cytosol | 2.3.2.2 | SEHA_RS18765 | -
trypanothione:hydroperoxide oxidoreductase | N1,N8-Bis(glutathionyl)spermidine + Hydroperoxide <=> H2O + ROH + Trypanothione disulfide | cytosol | - | WP_001068686.1 or WP_000152297.1 | -

Genes: SEHA_RS18765, SEHA_RS01710, WP_001018214.1, SEHA_RS23570, SEHA_RS06115, SEHA_RS02230, SEHA_RS05180, SEHA_RS13895, WP_000133544.1, SEHA_RS23745, WP_001196908.1, SEHA_RS14815, WP_000611821.1, SEHA_RS07585, WP_001181565.1, SEHA_RS18990, SEHA_RS16325, WP_000593248.1, SEHA_RS16240, WP_000105550.1, WP_000805097.1, WP_001068686.1, WP_000152297.1, WP_001219167.1